Generated by homology with MetaCyc database (JunGeng/Microbiota-D3): chorismate biosynthesis from 3-dehydroquinate
Organism: Streptococcus anginosus C238
4 reactions and 4 genes.

1. 3-dehydroquinate dehydratase, EC 4.2.1.10
   3-dehydroquinate <-> 3-dehydroshikimate + H2O  (system)
   Genes: WP_003036248.1

2. shikimate dehydrogenase, EC 1.1.1.282
   NAD(P)+ + shikimate -> 3-dehydroshikimate + NADH-P-OR-NOP + H+  (system)
   Genes: WP_003035869.1

3. 5-enolpyruvoylshikimate-3-phosphate synthase;3-phosphoshikimate 1-carboxyvinyltransferase, EC 2.5.1.19
   phosphoenolpyruvate + shikimate 3-phosphate <-> 5-enolpyruvoyl-shikimate 3-phosphate + phosphate  (system)
   Genes: WP_003036219.1

4. chorismate synthase, EC 4.2.3.5
   5-enolpyruvoyl-shikimate 3-phosphate -> chorismate + phosphate  (system)
   Genes: WP_003036072.1